One subsystem of The Consensus Genome-Scale Metabolic Model of Yeast (hongzhonglu/digital_cell_course), a genome-scale metabolic model of Saccharomyces cerevisiae S288C: 11 reactions and 54 genes.

- ADP [mitochondrion] + 3 H+ [cytoplasm] + phosphate [mitochondrion] -> ATP [mitochondrion] + 2 H+ [mitochondrion] + H2O [mitochondrion]. ATP synthase (EC 3.6.3.14), encoded by ATP8 and ATP6 and OLI1 and ATP1 and ATP3 and ATP16 and ATP5 and ATP17 and ATP2 and ATP7 and ATP14 and ATP18 and ATP4 and ATP15 and TIM11 and ATP20 and ATP19. PMID 6223276, 10576729. MetaNetX MNXR96136.
- diphosphate + H2O -> H+ + 2 phosphate in the cytoplasm. inorganic diphosphatase (EC 3.6.1.1), encoded by IPP1. PMID 8224193. KEGG R00004; MetaNetX MNXR100808.
- diphosphate + H2O -> H+ + 2 phosphate in the mitochondrion. inorganic diphosphatase (EC 3.6.1.1), encoded by PPA2. PMID 1648084. KEGG R00004; MetaNetX MNXR100808.
- H+ [cytoplasm] + NADH [cytoplasm] + ubiquinone-6 [mitochondrion] -> NAD [cytoplasm] + ubiquinol-6 [mitochondrion]. NADH dehydrogenase, cytosolic/mitochondrial (EC 1.6.5.9), encoded by NDE2 or NDE1. PMID 9733747. MetaNetX MNXR101868.
- H+ + NADH + ubiquinone-6 -> NAD + ubiquinol-6 in the mitochondrion. NADH:ubiquinone oxidoreductase (EC 1.6.5.9), encoded by NDI1. MetaNetX MNXR101869.
- H2O + polyphosphate <-> H+ + 2 phosphate in the vacuole. polyphosphate phosphohydrolase, v (EC 3.6.1.10, 3.6.1.11), encoded by PPX1 or PPN1. KEGG R03042; MetaNetX MNXR107906. Volatile esters and polyphosphate curation (PR #337)
- H2O + polyphosphate <-> H+ + 2 phosphate in the mitochondrion. polyphosphate phosphohydrolase, m (EC 3.6.1.10, 3.6.1.11), encoded by PPX1 or PPN1. KEGG R03042. Volatile esters and polyphosphate curation (PR #337)
- H2O + polyphosphate <-> H+ + 2 phosphate in the nucleus. polyphosphate phosphohydrolase, n (EC 3.6.1.10, 3.6.1.11), encoded by PPX1 or PPN1. KEGG R03042. Volatile esters and polyphosphate curation (PR #337)
- ferrocytochrome c [mitochondrion] + 1.266 H+ [mitochondrion] + 0.25 oxygen [mitochondrion] -> ferricytochrome c [mitochondrion] + 0.633 H+ [cytoplasm] + 0.5 H2O [mitochondrion]. ferrocytochrome-c:oxygen oxidoreductase (EC 1.9.3.1), encoded by (COX1 and COX2 and COX3 and COX9 and CYC7 and COX4 and COX13 and COX6 and COX5B and COX12 and COX8 and COX7) or (COX1 and COX2 and COX3 and COX9 and CYC7 and COX4 and COX13 and COX6 and COX12 and COX8 and COX7 and COX5A) or (COX1 and COX2 and COX3 and COX9 and COX4 and COX13 and COX6 and COX5B and CYC1 and COX12 and COX8 and COX7) or (COX1 and COX2 and COX3 and COX9 and COX4 and COX13 and COX6 and CYC1 and COX12 and COX8 and COX7 and COX5A) or (COX1 and COX2 and COX3 and COX9 and COX23 and COX20 and COX18 and COX16 and COX11 and COX19). PMID 21964735. KEGG R00081; MetaNetX MNXR138955. MetaNetX ID curated (PR #220)
- 2 ferricytochrome c [mitochondrion] + 1.266 H+ [mitochondrion] + ubiquinol-6 [mitochondrion] -> 2 ferrocytochrome c [mitochondrion] + 2.532 H+ [cytoplasm] + ubiquinone-6 [mitochondrion]. ubiquinol:ferricytochrome c reductase (EC 1.10.2.2), encoded by (COB and COR1 and QCR7 and RIP1 and CYC7 and QCR6 and QCR9 and QCR10 and QCR8 and CYT1 and QCR2) or (COB and COR1 and QCR7 and RIP1 and QCR6 and QCR9 and QCR10 and QCR8 and CYC1 and CYT1 and QCR2).
- 2 ferricytochrome c [mitochondrion] + 2 thiosulfate [cytoplasm] <-> 2 ferrocytochrome c [mitochondrion] + tetrathionate [cytoplasm]. thiosulfate:ferricytochrome-c oxidoreductase (EC 1.8.2.2), no gene assigned. KEGG R00029; MetaNetX MNXR138952. added after the Biolog update (PR #149); R00029;tetrathionate_S Source | MetaNetX ID curated (PR #220) | KEGG ID curated (PR #220) | model.S(2597,3743) curated (PR #222) | model.S(2598,3743) curated (PR #222)

Subsystem: Oxidative phosphorylation